Organism: Sodalis glossinidius
Category: Metabolite Pathway / Metabolic
Propagated by homology from SMP0653518

Summary
The metabolism of 1-Acyl-sn-glycero-3-phosphoethanolamine compounds represents a tightly coordinated sequence of biosynthetic and degradative processes that connect lipid metabolism with central carbon pathways such as glycolysis. The pathway typically begins with the formation of glycerol 3-phosphate, generated through the NADPH-dependent reduction of dihydroxyacetone phosphate (DHAP) by glycerol-3-phosphate dehydrogenase, linking the lipid pathway to glycolytic intermediates. This glycerol 3-phosphate then serves as a foundational scaffold for phospholipid biosynthesis. In the first acylation step, glycerol-3-phosphate acyltransferase transfers an acyl group from a corresponding acyl-CoA (such as lauroyl-, myristoyl-, or palmitoyl-CoA) to the sn-1 position, producing a lysophosphatidic acid (LysoPA) species. A second acyl chain, typically unsaturated, is added at the sn-2 position by 1-acylglycerol-3-phosphate O-acyltransferase, forming a fully acylated phosphatidic acid (PA). This PA is then activated by CDP-diglyceride synthetase using cytidine triphosphate (CTP) to yield CDP-diacylglycerol (CDP-DG), a key intermediate in the biosynthesis of phospholipids. Through the action of phosphatidylserine synthase, L-serine is incorporated to form phosphatidylserine (PS), which is subsequently decarboxylated by phosphatidylserine decarboxylase to produce phosphatidylethanolamine (PE). This PE can then undergo N-acylation of its ethanolamine headgroup, catalyzed by phospholipase A1, which transfers an additional acyl group (often saturated) from an acyl-CoA to form 1-Acyl-sn-glycero-3-phosphoethanolamine (N-acyl-PE). At this point, the N-acyl-PE molecule may function as a membrane-associated signaling or structural lipid. However, it can also be routed back into central metabolism. Glycerophosphoryl diester phosphodiesterase hydrolyzes the compound to yield 1-acyl-sn-glycerol 3-phosphate, ethanolamine, and a proton. The liberated ethanolamine is further catabolized by ethanolamine ammonia-lyase, which converts it into acetaldehyde and ammonia. Acetaldehyde is then oxidized by acetaldehyde dehydrogenase in the presence of NAD⁺ and Coenzyme A to form acetyl-CoA, a core metabolic intermediate that feeds directly into the TCA cycle or glycolysis via the acetyl-CoA.

Pathway: 2-Acyl-sn-glycero-3-phosphoethanolamine (N-C16:0) metabolism (SMP0683356)